One subsystem of EMBL GEMs Algibacter alginicilyticus HZ22, a genome-scale metabolic model of Algibacter alginicilyticus HZ22: 6 reactions and 8 genes.
The model file names no subsystems; reactions are grouped by the subsystem or pathway that their identifiers have in BiGG, VMH, KEGG or MetaCyc, so a group may be only a fragment of its pathway.

1. Glutaminase, EC 6.3.5.5
   L-Glutamine + H2O -> L-Glutamate + Ammonium  (periplasm)
   Genes: WP_054727028.1

2. Glutamine synthetase, EC 6.3.1.2
   ATP + L-Glutamate + Ammonium -> ADP + L-Glutamine + H+ + Phosphate  (cytosol)
   Genes: WP_054725515.1 or WP_054725517.1

3. Glutaminase, EC 6.3.5.5
   L-Glutamine + H2O -> L-Glutamate + Ammonium  (cytosol)
   Genes: WP_054731128.1

4. Glutamate dehydrogenase  NAD, EC 1.4.1.4
   L-Glutamate + H2O + Nicotinamide adenine dinucleotide -> 2-Oxoglutarate + H+ + Nicotinamide adenine dinucleotide - reduced + Ammonium  (cytosol)
   Genes: WP_054726132.1

5. Glutamate dehydrogenase (NADP), EC 1.4.1.4
   L-Glutamate + H2O + Nicotinamide adenine dinucleotide phosphate <-> 2-Oxoglutarate + H+ + Nicotinamide adenine dinucleotide phosphate - reduced + Ammonium  (cytosol)
   Genes: WP_054727742.1

6. Glutamate synthase (NADPH), EC 1.4.1.13
   2-Oxoglutarate + L-Glutamine + H+ + Nicotinamide adenine dinucleotide phosphate - reduced -> 2 L-Glutamate + Nicotinamide adenine dinucleotide phosphate  (cytosol)
   Genes: WP_054727502.1 and WP_054727504.1

Subsystem: Glutamate metabolism